Reactions with no subsystem in an organism or community that the file does not name (part 31 of 113)
Subsystem of modelKMX_BGL (edkerk/pcSecYeastSpecies), a genome-scale metabolic model of an organism or community that the file does not name. It holds 17128 reactions and 738 genes.

- KLMA_50065_misf_G2 -> KLMA_50065_misf_G3 in the endoplasmic reticulum. KLMA_50065_ER no real function4, no gene assigned.
- KLMA_50065_misf_G3 -> KLMA_50065_misf_G4 in the endoplasmic reticulum. KLMA 50065 GPImisfoldII, no gene assigned.
- KLMA_50065_misf_G4 -> KLMA_50065_misf_G5 in the endoplasmic reticulum. KLMA_50065_Survaliancecplx formation of misfoled protein_Yos9p_Hrd3p_Hrd1p_Usa1p_Der1p, no gene assigned.
- KLMA 50065 misf G6 -> KLMA 50065 misfolding in the cytoplasm. KLMA 50065 ERAD sec Dsk2p Rad23p Uba1p complex, no gene assigned.
- KLMA 50065 misfolding -> KLMA 50065 subunit in the cytoplasm. KLMA_50065_degradation_misfolding_c, no gene assigned.
- 484 ATP + 484 H2O + KLMA 50065 subunit -> 484 H+ + 484 ADP + 484 phosphate + 24 L-glycine + 36 L-serine + 12 L-glutamate + 11 L-glutamine + 13 L-aspartate + 12 L-alanine + 11 L-asparagine + 10 L-arginine + 19 L-threonine + 5 L-cysteine + 6 L-tryptophan + 9 L-methionine + 55 L-leucine + 25 L-valine + 38 L-isoleucine + 13 L-lysine + 19 L-proline + 9 L-histidine + 27 L-phenylalanine + 20 L-tyrosine in the cytoplasm. r_KLMA_50065_subunit_degradation, no gene assigned.
- KLMA_50065_misf -> KLMA_50065_misf2 in the endoplasmic reticulum. KLMA_50065_cycle_accumulation, no gene assigned.
- KLMA_50065[Golgi] -> KLMA 50065 mature[Golgi] in the Golgi. KLMA_50065 Mature, no gene assigned.
- KLMA_50071_M9_misf -> KLMA_50071_M9_misf_G1 in the endoplasmic reticulum. KLMA 50071 M9 ERAD2B, no gene assigned.
- KLMA_50071_M9_misf_G3 -> KLMA_50071_M9_misf_G4 in the endoplasmic reticulum. KLMA 50071 M9 GPImisfoldII, no gene assigned.
- KLMA_50071_M9_misf_G4 -> KLMA_50071_M9_misf_G5 in the endoplasmic reticulum. KLMA 50071 M9 sec Cue1p Ubc6p Ubc7p Hrd1p Hrd3p Der1p complex, no gene assigned.
- KLMA_50071_M9_misf_G4 -> KLMA_50071_M9_misf_G5 in the endoplasmic reticulum. KLMA 50071 M9 ERADM2 sec Cue1p Ubc6p Ubc7p Doa10p complex, no gene assigned.
- KLMA 50071 misfolding -> KLMA 50071 subunit in the cytoplasm. KLMA_50071_degradation_misfolding_c, no gene assigned.
- 998 ATP + 998 H2O + KLMA 50071 subunit -> 998 H+ + 998 ADP + 998 phosphate + 39 L-glycine + 67 L-serine + 33 L-glutamate + 25 L-glutamine + 35 L-aspartate + 40 L-alanine + 41 L-asparagine + 9 L-arginine + 47 L-threonine + 10 L-cysteine + 10 L-tryptophan + 24 L-methionine + 99 L-leucine + 57 L-valine + 54 L-isoleucine + 51 L-lysine + 31 L-proline + 18 L-histidine + 47 L-phenylalanine + 32 L-tyrosine in the cytoplasm. r_KLMA_50071_subunit_degradation, no gene assigned.
- KLMA_50071_M9_misf -> KLMA_50071_M9_misf2 in the endoplasmic reticulum. KLMA 50071 M9 cycle accumulation, no gene assigned.
- 3 GDP-alpha-D-mannose[Golgi] + KLMA 50071 M8[Golgi] -> 3 GDP[Golgi] + KLMA 50071 M8 GNG G1[Golgi] in the Golgi. KLMA 50071 M8 GLNG Golgi N linked glycosylation I sec Och1p complex, no gene assigned.
- 3 GDP-alpha-D-mannose[Golgi] + KLMA 50071 M8 GNG G1[Golgi] -> 3 GDP[Golgi] + KLMA 50071 M8 GNG G2[Golgi] in the Golgi. KLMA 50071 M8 GLNG Golgi N linked glycosylation II sec MPOLI complex, no gene assigned.
- 23.4 GDP-alpha-D-mannose[Golgi] + KLMA 50071 M8 GNG G2[Golgi] -> 23.4 GDP[Golgi] + KLMA 50071 M8 GNG G3[Golgi] in the Golgi. KLMA 50071 M8 GLNG Golgi N linked glycosylation III sec MPoLII complex, no gene assigned.
- 3 GDP-alpha-D-mannose[Golgi] + KLMA 50071 M8 GNG G3[Golgi] -> 3 GDP[Golgi] + KLMA 50071 M8 GNG G4[Golgi] in the Golgi. KLMA 50071 M8 GLNG Golgi N linked glycosylation II sec Mnn1p Mnn2p Mnn5p complex, no gene assigned.
- KLMA 50071 M8 GNG G4[Golgi] -> KLMA 50071 M8 GNG G4 mature[Golgi] in the Golgi. KLMA_50071_M8_GNG_G4 Mature, no gene assigned.
- KLMA_50073_misf -> KLMA_50073_misf_G1 in the endoplasmic reticulum. KLMA_50073_ERAD2B, no gene assigned.
- KLMA_50073_misf_G1 -> KLMA_50073_misf_G2 in the endoplasmic reticulum. KLMA_50073_ER no real function3, no gene assigned.
- KLMA_50073_misf_G2 -> KLMA_50073_misf_G3 in the endoplasmic reticulum. KLMA_50073_ER no real function4, no gene assigned.
- KLMA_50073_misf_G3 -> KLMA_50073_misf_G4 in the endoplasmic reticulum. KLMA 50073 GPImisfoldII, no gene assigned.
- KLMA_50073_misf_G4 -> KLMA_50073_misf_G5 in the endoplasmic reticulum. KLMA 50073 sec Cue1p Ubc6p Ubc7p Hrd1p Hrd3p Der1p complex, no gene assigned.
- KLMA_50073_misf_G4 -> KLMA_50073_misf_G5 in the endoplasmic reticulum. KLMA_50073_ERADM2_sec_Cue1p_Ubc6p_Ubc7p_Doa10p_complex, no gene assigned.
- KLMA 50073 misf G6 -> KLMA 50073 misfolding in the cytoplasm. KLMA 50073 ERAD sec Dsk2p Rad23p Uba1p complex, no gene assigned.
- KLMA 50073 misfolding -> KLMA 50073 subunit in the cytoplasm. KLMA_50073_degradation_misfolding_c, no gene assigned.
- 408 ATP + 408 H2O + KLMA 50073 subunit -> 408 H+ + 408 ADP + 408 phosphate + 20 L-glycine + 28 L-serine + 15 L-glutamate + 18 L-glutamine + 15 L-aspartate + 18 L-alanine + 12 L-asparagine + 13 L-arginine + 17 L-threonine + 8 L-cysteine + 4 L-tryptophan + 8 L-methionine + 27 L-leucine + 20 L-valine + 26 L-isoleucine + 20 L-lysine + 11 L-proline + 6 L-histidine + 17 L-phenylalanine + 12 L-tyrosine in the cytoplasm. r_KLMA_50073_subunit_degradation, no gene assigned.
- KLMA_50073_misf -> KLMA_50073_misf2 in the endoplasmic reticulum. KLMA_50073_cycle_accumulation, no gene assigned.
- KLMA_50073[Golgi] -> KLMA 50073 mature[Golgi] in the Golgi. KLMA_50073 Mature, no gene assigned.
- KLMA_50087_misf -> KLMA_50087_misf_G1 in the endoplasmic reticulum. KLMA_50087_ERAD2B, no gene assigned.
- KLMA_50087_misf_G1 -> KLMA_50087_misf_G2 in the endoplasmic reticulum. KLMA_50087_ER no real function3, no gene assigned.
- KLMA_50087_misf_G2 -> KLMA_50087_misf_G3 in the endoplasmic reticulum. KLMA_50087_ER no real function4, no gene assigned.
- KLMA_50087_misf_G3 -> KLMA_50087_misf_G4 in the endoplasmic reticulum. KLMA 50087 GPImisfoldII, no gene assigned.
- KLMA_50087_misf_G4 -> KLMA_50087_misf_G5 in the endoplasmic reticulum. KLMA 50087 sec Cue1p Ubc6p Ubc7p Hrd1p Hrd3p Der1p complex, no gene assigned.
- KLMA_50087_misf_G4 -> KLMA_50087_misf_G5 in the endoplasmic reticulum. KLMA_50087_ERADM2_sec_Cue1p_Ubc6p_Ubc7p_Doa10p_complex, no gene assigned.
- KLMA 50087 misf G6 -> KLMA 50087 misfolding in the cytoplasm. KLMA 50087 ERAD sec Dsk2p Rad23p Uba1p complex, no gene assigned.
- KLMA 50087 misfolding -> KLMA 50087 subunit in the cytoplasm. KLMA_50087_degradation_misfolding_c, no gene assigned.
- 629 ATP + 629 H2O + KLMA 50087 subunit -> 629 H+ + 629 ADP + 629 phosphate + 39 L-glycine + 31 L-serine + 19 L-glutamate + 21 L-glutamine + 14 L-aspartate + 52 L-alanine + 16 L-asparagine + 14 L-arginine + 29 L-threonine + 2 L-cysteine + 2 L-tryptophan + 7 L-methionine + 63 L-leucine + 35 L-valine + 46 L-isoleucine + 21 L-lysine + 20 L-proline + 5 L-histidine + 36 L-phenylalanine + 13 L-tyrosine in the cytoplasm. r_KLMA_50087_subunit_degradation, no gene assigned.
- KLMA_50087_misf -> KLMA_50087_misf2 in the endoplasmic reticulum. KLMA_50087_cycle_accumulation, no gene assigned.
- KLMA_50087[Golgi] -> KLMA 50087 mature[Golgi] in the Golgi. KLMA_50087 Mature, no gene assigned.
- KLMA_50087_mature -> KLMA_50087_folding in the endoplasmic reticulum. KLMA_50087_mature_GLER3_final demand, no gene assigned.
- KLMA 50095 peptide -> KLMA 50095 folding in the mitochondrion. KLMA_50095 folding into m, no gene assigned.
- KLMA 50095 folding -> KLMA 50095 misfolding in the mitochondrion. KLMA_50095 Misfolding, no gene assigned.
- KLMA 50095 misfolding -> KLMA 50095 subunit in the mitochondrion. KLMA_50095 Misfolding, no gene assigned.
- KLMA 50104 peptide -> KLMA 50104 folding in the mitochondrion. KLMA_50104 folding into m, no gene assigned.
- KLMA 50104 folding -> KLMA 50104 misfolding in the mitochondrion. KLMA_50104 Misfolding, no gene assigned.
- KLMA 50104 misfolding -> KLMA 50104 subunit in the mitochondrion. KLMA_50104 Misfolding, no gene assigned.
- KLMA_50112_misf -> KLMA_50112_misf_G1 in the endoplasmic reticulum. KLMA_50112_ERAD2B, no gene assigned.
- KLMA_50112_misf_G1 -> KLMA_50112_misf_G2 in the endoplasmic reticulum. KLMA_50112_ER no real function3, no gene assigned.
- KLMA_50112_misf_G2 -> KLMA_50112_misf_G3 in the endoplasmic reticulum. KLMA_50112_ER no real function4, no gene assigned.
- KLMA_50112_misf_G3 -> KLMA_50112_misf_G4 in the endoplasmic reticulum. KLMA 50112 GPImisfoldII, no gene assigned.
- KLMA_50112_misf_G4 -> KLMA_50112_misf_G5 in the endoplasmic reticulum. KLMA_50112_Survaliancecplx formation of misfoled protein_Yos9p_Hrd3p_Hrd1p_Usa1p_Der1p, no gene assigned.
- KLMA 50112 misf G6 -> KLMA 50112 misfolding in the cytoplasm. KLMA 50112 ERAD sec Dsk2p Rad23p Uba1p complex, no gene assigned.
- KLMA 50112 misfolding -> KLMA 50112 subunit in the cytoplasm. KLMA_50112_degradation_misfolding_c, no gene assigned.
- 143 ATP + 143 H2O + KLMA 50112 subunit -> 143 H+ + 143 ADP + 143 phosphate + 3 L-glycine + 8 L-serine + 6 L-glutamate + 3 L-glutamine + 9 L-aspartate + 11 L-alanine + 5 L-asparagine + 8 L-arginine + 3 L-threonine + L-cysteine + 2 L-tryptophan + 6 L-methionine + 8 L-leucine + 10 L-valine + 11 L-isoleucine + 8 L-lysine + 4 L-proline + L-histidine + 2 L-phenylalanine + 2 L-tyrosine in the cytoplasm. r_KLMA_50112_subunit_degradation, no gene assigned.
- KLMA_50112_misf -> KLMA_50112_misf2 in the endoplasmic reticulum. KLMA_50112_cycle_accumulation, no gene assigned.
- KLMA_50112[Golgi] -> KLMA 50112 mature[Golgi] in the Golgi. KLMA_50112 Mature, no gene assigned.
- KLMA_50118_misf -> KLMA_50118_misf_G1 in the endoplasmic reticulum. KLMA_50118_ERAD2B, no gene assigned.
- KLMA_50118_misf_G1 -> KLMA_50118_misf_G2 in the endoplasmic reticulum. KLMA_50118_ER no real function3, no gene assigned.
- KLMA_50118_misf_G2 -> KLMA_50118_misf_G3 in the endoplasmic reticulum. KLMA_50118_ER no real function4, no gene assigned.
- KLMA_50118_misf_G3 -> KLMA_50118_misf_G4 in the endoplasmic reticulum. KLMA 50118 GPImisfoldII, no gene assigned.
- KLMA_50118_misf_G4 -> KLMA_50118_misf_G5 in the endoplasmic reticulum. KLMA_50118_Survaliancecplx formation of misfoled protein_Yos9p_Hrd3p_Hrd1p_Usa1p_Der1p, no gene assigned.
- KLMA 50118 misf G6 -> KLMA 50118 misfolding in the cytoplasm. KLMA 50118 ERAD sec Dsk2p Rad23p Uba1p complex, no gene assigned.
- KLMA 50118 misfolding -> KLMA 50118 subunit in the cytoplasm. KLMA_50118_degradation_misfolding_c, no gene assigned.
- 1723 ATP + 1723 H2O + KLMA 50118 subunit -> 1723 H+ + 1723 ADP + 1723 phosphate + 80 L-glycine + 104 L-serine + 83 L-glutamate + 49 L-glutamine + 76 L-aspartate + 82 L-alanine + 66 L-asparagine + 59 L-arginine + 90 L-threonine + 13 L-cysteine + 16 L-tryptophan + 37 L-methionine + 125 L-leucine + 82 L-valine + 98 L-isoleucine + 65 L-lysine + 46 L-proline + 27 L-histidine + 77 L-phenylalanine + 52 L-tyrosine in the cytoplasm. r_KLMA_50118_subunit_degradation, no gene assigned.
- KLMA_50118_misf -> KLMA_50118_misf2 in the endoplasmic reticulum. KLMA_50118_cycle_accumulation, no gene assigned.
- KLMA_50118[Golgi] -> KLMA 50118 mature[Golgi] in the Golgi. KLMA_50118 Mature, no gene assigned.
- KLMA_50121_OG_M1_M9_misf -> KLMA_50121_OG_M1_M9_misf_G1 in the endoplasmic reticulum. KLMA 50121 OG M1 M9 ERAD2B, no gene assigned.
- KLMA_50121_OG_M1_M9_misf_G3 -> KLMA_50121_OG_M1_M9_misf_G4 in the endoplasmic reticulum. KLMA 50121 OG M1 M9 GPImisfoldII, no gene assigned.
- KLMA_50121_OG_M1_M9_misf_G4 -> KLMA_50121_OG_M1_M9_misf_G5 in the endoplasmic reticulum. KLMA_50121_OG_M1_M9_Survaliancecplx formation of misfoled protein_Yos9p_Hrd3p_Hrd1p_Usa1p_Der1p, no gene assigned.
- KLMA 50121 misfolding -> KLMA 50121 subunit in the cytoplasm. KLMA_50121_degradation_misfolding_c, no gene assigned.
- 656 ATP + 656 H2O + KLMA 50121 subunit -> 656 H+ + 656 ADP + 656 phosphate + 39 L-glycine + 32 L-serine + 18 L-glutamate + 10 L-glutamine + 18 L-aspartate + 34 L-alanine + 23 L-asparagine + 13 L-arginine + 19 L-threonine + 12 L-cysteine + 10 L-tryptophan + 26 L-methionine + 56 L-leucine + 41 L-valine + 41 L-isoleucine + 35 L-lysine + 17 L-proline + 8 L-histidine + 29 L-phenylalanine + 25 L-tyrosine in the cytoplasm. r_KLMA_50121_subunit_degradation, no gene assigned.
- KLMA_50121_OG_M1_M9_misf -> KLMA_50121_OG_M1_M9_misf2 in the endoplasmic reticulum. KLMA 50121 OG M1 M9 cycle accumulation, no gene assigned.
- 2 GDP-alpha-D-mannose[Golgi] + KLMA 50121 OG M1 M8[Golgi] -> 2 GDP[Golgi] + KLMA 50121 OG M1 M8 GNG G1[Golgi] in the Golgi. KLMA 50121 OG M1 M8 GLNG Golgi N linked glycosylation I sec Och1p complex, no gene assigned.
- 2 GDP-alpha-D-mannose[Golgi] + KLMA 50121 OG M1 M8 GNG G1[Golgi] -> 2 GDP[Golgi] + KLMA 50121 OG M1 M8 GNG G2[Golgi] in the Golgi. KLMA 50121 OG M1 M8 GLNG Golgi N linked glycosylation II sec MPOLI complex, no gene assigned.
- 15.6 GDP-alpha-D-mannose[Golgi] + KLMA 50121 OG M1 M8 GNG G2[Golgi] -> 15.6 GDP[Golgi] + KLMA 50121 OG M1 M8 GNG G3[Golgi] in the Golgi. KLMA 50121 OG M1 M8 GLNG Golgi N linked glycosylation III sec MPoLII complex, no gene assigned.
- 2 GDP-alpha-D-mannose[Golgi] + KLMA 50121 OG M1 M8 GNG G3[Golgi] -> 2 GDP[Golgi] + KLMA 50121 OG M1 M8 GNG G4[Golgi] in the Golgi. KLMA 50121 OG M1 M8 GLNG Golgi N linked glycosylation II sec Mnn1p Mnn2p Mnn5p complex, no gene assigned.
- 3 GDP-alpha-D-mannose[Golgi] + KLMA 50121 OG M1 M8 GNG G4[Golgi] -> 3 GDP[Golgi] + KLMA 50121 OG M1 M8 GNG G4 GOG G1[Golgi] in the Golgi. KLMA 50121 OG M1 M8 GNG G4 GLOG Golgi O linked manosylation I sec Kre2p ktr1p ktr3p complex, no gene assigned.
- 2 GDP-alpha-D-mannose[Golgi] + KLMA 50121 OG M1 M8 GNG G4 GOG G1[Golgi] -> 2 GDP[Golgi] + KLMA 50121 OG M1 M8 GNG G4 GOG G2[Golgi] in the Golgi. KLMA 50121 OG M1 M8 GNG G4 GLOG Golgi O linked manosylation II sec Mnn1p complex, no gene assigned.
- KLMA 50121 OG M1 M8 GNG G4 GOG G2[Golgi] -> KLMA 50121 OG M1 M8 GNG G4 GOG G2 mature[Golgi] in the Golgi. KLMA_50121_OG_M1_M8_GNG_G4_GOG_G2 Mature, no gene assigned.
- KLMA_50139_misf -> KLMA_50139_misf_G1 in the endoplasmic reticulum. KLMA_50139_ERAD2B, no gene assigned.
- KLMA_50139_misf_G1 -> KLMA_50139_misf_G2 in the endoplasmic reticulum. KLMA_50139_ER no real function3, no gene assigned.
- KLMA_50139_misf_G2 -> KLMA_50139_misf_G3 in the endoplasmic reticulum. KLMA_50139_ER no real function4, no gene assigned.
- KLMA_50139_misf_G3 -> KLMA_50139_misf_G4 in the endoplasmic reticulum. KLMA 50139 GPImisfoldII, no gene assigned.
- KLMA_50139_misf_G4 -> KLMA_50139_misf_G5 in the endoplasmic reticulum. KLMA_50139_Survaliancecplx formation of misfoled protein_Yos9p_Hrd3p_Hrd1p_Usa1p_Der1p, no gene assigned.
- KLMA 50139 misf G6 -> KLMA 50139 misfolding in the cytoplasm. KLMA 50139 ERAD sec Dsk2p Rad23p Uba1p complex, no gene assigned.
- KLMA 50139 misfolding -> KLMA 50139 subunit in the cytoplasm. KLMA_50139_degradation_misfolding_c, no gene assigned.
- 761 ATP + 761 H2O + KLMA 50139 subunit -> 761 H+ + 761 ADP + 761 phosphate + 50 L-glycine + 64 L-serine + 27 L-glutamate + 11 L-glutamine + 14 L-aspartate + 41 L-alanine + 19 L-asparagine + 23 L-arginine + 32 L-threonine + 10 L-cysteine + 9 L-tryptophan + 17 L-methionine + 72 L-leucine + 31 L-valine + 56 L-isoleucine + 25 L-lysine + 17 L-proline + 7 L-histidine + 41 L-phenylalanine + 21 L-tyrosine in the cytoplasm. r_KLMA_50139_subunit_degradation, no gene assigned.
- KLMA_50139_misf -> KLMA_50139_misf2 in the endoplasmic reticulum. KLMA_50139_cycle_accumulation, no gene assigned.
- KLMA_50139[Golgi] -> KLMA 50139 mature[Golgi] in the Golgi. KLMA_50139 Mature, no gene assigned.
- KLMA_50144_misf -> KLMA_50144_misf_G1 in the endoplasmic reticulum. KLMA_50144_ERAD2B, no gene assigned.
- KLMA_50144_misf_G1 -> KLMA_50144_misf_G2 in the endoplasmic reticulum. KLMA_50144_ER no real function3, no gene assigned.
- KLMA_50144_misf_G2 -> KLMA_50144_misf_G3 in the endoplasmic reticulum. KLMA_50144_ER no real function4, no gene assigned.
- KLMA_50144_misf_G3 -> KLMA_50144_misf_G4 in the endoplasmic reticulum. KLMA 50144 GPImisfoldII, no gene assigned.
- KLMA_50144_misf_G4 -> KLMA_50144_misf_G5 in the endoplasmic reticulum. KLMA_50144_Survaliancecplx formation of misfoled protein_Yos9p_Hrd3p_Hrd1p_Usa1p_Der1p, no gene assigned.
- KLMA 50144 misf G6 -> KLMA 50144 misfolding in the cytoplasm. KLMA 50144 ERAD sec Dsk2p Rad23p Uba1p complex, no gene assigned.
- KLMA 50144 misfolding -> KLMA 50144 subunit in the cytoplasm. KLMA_50144_degradation_misfolding_c, no gene assigned.
- 299 ATP + 299 H2O + KLMA 50144 subunit -> 299 H+ + 299 ADP + 299 phosphate + 16 L-glycine + 16 L-serine + 15 L-glutamate + 16 L-glutamine + 11 L-aspartate + 11 L-alanine + 7 L-asparagine + 13 L-arginine + 10 L-threonine + 5 L-cysteine + 2 L-tryptophan + 6 L-methionine + 27 L-leucine + 17 L-valine + 18 L-isoleucine + 16 L-lysine + 4 L-proline + 5 L-histidine + 9 L-phenylalanine + 7 L-tyrosine in the cytoplasm. r_KLMA_50144_subunit_degradation, no gene assigned.
- KLMA_50144_misf -> KLMA_50144_misf2 in the endoplasmic reticulum. KLMA_50144_cycle_accumulation, no gene assigned.
- KLMA_50144[Golgi] -> KLMA 50144 mature[Golgi] in the Golgi. KLMA_50144 Mature, no gene assigned.
- KLMA_50144_mature -> KLMA_50144_folding in the endoplasmic reticulum. KLMA_50144_mature_GLER3_final demand, no gene assigned.
- KLMA_50177_M9_misf -> KLMA_50177_M9_misf_G1 in the endoplasmic reticulum. KLMA 50177 M9 ERAD2B, no gene assigned.
- KLMA_50177_M9_misf_G3 -> KLMA_50177_M9_misf_G4 in the endoplasmic reticulum. KLMA 50177 M9 GPImisfoldII, no gene assigned.
- KLMA_50177_M9_misf_G4 -> KLMA_50177_M9_misf_G5 in the endoplasmic reticulum. KLMA 50177 M9 sec Cue1p Ubc6p Ubc7p Hrd1p Hrd3p Der1p complex, no gene assigned.
- KLMA_50177_M9_misf_G4 -> KLMA_50177_M9_misf_G5 in the endoplasmic reticulum. KLMA 50177 M9 ERADM2 sec Cue1p Ubc6p Ubc7p Doa10p complex, no gene assigned.
- KLMA 50177 misfolding -> KLMA 50177 subunit in the cytoplasm. KLMA_50177_degradation_misfolding_c, no gene assigned.
- 1895 ATP + 1895 H2O + KLMA 50177 subunit -> 1895 H+ + 1895 ADP + 1895 phosphate + 80 L-glycine + 162 L-serine + 85 L-glutamate + 53 L-glutamine + 75 L-aspartate + 56 L-alanine + 102 L-asparagine + 78 L-arginine + 97 L-threonine + 11 L-cysteine + 13 L-tryptophan + 26 L-methionine + 150 L-leucine + 84 L-valine + 96 L-isoleucine + 80 L-lysine + 65 L-proline + 31 L-histidine + 67 L-phenylalanine + 48 L-tyrosine in the cytoplasm. r_KLMA_50177_subunit_degradation, no gene assigned.
- KLMA_50177_M9_misf -> KLMA_50177_M9_misf2 in the endoplasmic reticulum. KLMA 50177 M9 cycle accumulation, no gene assigned.
- 14 GDP-alpha-D-mannose[Golgi] + KLMA 50177 M8[Golgi] -> 14 GDP[Golgi] + KLMA 50177 M8 GNG G1[Golgi] in the Golgi. KLMA 50177 M8 GLNG Golgi N linked glycosylation I sec Och1p complex, no gene assigned.
- 14 GDP-alpha-D-mannose[Golgi] + KLMA 50177 M8 GNG G1[Golgi] -> 14 GDP[Golgi] + KLMA 50177 M8 GNG G2[Golgi] in the Golgi. KLMA 50177 M8 GLNG Golgi N linked glycosylation II sec MPOLI complex, no gene assigned.
- 109.2 GDP-alpha-D-mannose[Golgi] + KLMA 50177 M8 GNG G2[Golgi] -> 109.2 GDP[Golgi] + KLMA 50177 M8 GNG G3[Golgi] in the Golgi. KLMA 50177 M8 GLNG Golgi N linked glycosylation III sec MPoLII complex, no gene assigned.
- 14 GDP-alpha-D-mannose[Golgi] + KLMA 50177 M8 GNG G3[Golgi] -> 14 GDP[Golgi] + KLMA 50177 M8 GNG G4[Golgi] in the Golgi. KLMA 50177 M8 GLNG Golgi N linked glycosylation II sec Mnn1p Mnn2p Mnn5p complex, no gene assigned.
- KLMA 50177 M8 GNG G4[Golgi] -> KLMA 50177 M8 GNG G4 mature[Golgi] in the Golgi. KLMA_50177_M8_GNG_G4 Mature, no gene assigned.
- KLMA_50192_misf -> KLMA_50192_misf_G1 in the endoplasmic reticulum. KLMA_50192_ERAD2B, no gene assigned.
- KLMA_50192_misf_G1 -> KLMA_50192_misf_G2 in the endoplasmic reticulum. KLMA_50192_ER no real function3, no gene assigned.
- KLMA_50192_misf_G2 -> KLMA_50192_misf_G3 in the endoplasmic reticulum. KLMA_50192_ER no real function4, no gene assigned.
- KLMA_50192_misf_G3 -> KLMA_50192_misf_G4 in the endoplasmic reticulum. KLMA 50192 GPImisfoldII, no gene assigned.
- KLMA_50192_misf_G4 -> KLMA_50192_misf_G5 in the endoplasmic reticulum. KLMA_50192_Survaliancecplx formation of misfoled protein_Yos9p_Hrd3p_Hrd1p_Usa1p_Der1p, no gene assigned.
- KLMA 50192 misf G6 -> KLMA 50192 misfolding in the cytoplasm. KLMA 50192 ERAD sec Dsk2p Rad23p Uba1p complex, no gene assigned.
- KLMA 50192 misfolding -> KLMA 50192 subunit in the cytoplasm. KLMA_50192_degradation_misfolding_c, no gene assigned.
- 273 ATP + 273 H2O + KLMA 50192 subunit -> 273 H+ + 273 ADP + 273 phosphate + 17 L-glycine + 15 L-serine + 7 L-glutamate + 6 L-glutamine + 8 L-aspartate + 11 L-alanine + 6 L-asparagine + 9 L-arginine + 6 L-threonine + 4 L-cysteine + 6 L-tryptophan + 4 L-methionine + 23 L-leucine + 17 L-valine + 21 L-isoleucine + 13 L-lysine + 6 L-proline + 5 L-histidine + 18 L-phenylalanine + 9 L-tyrosine in the cytoplasm. r_KLMA_50192_subunit_degradation, no gene assigned.
- KLMA_50192_misf -> KLMA_50192_misf2 in the endoplasmic reticulum. KLMA_50192_cycle_accumulation, no gene assigned.
- KLMA_50192[Golgi] -> KLMA 50192 mature[Golgi] in the Golgi. KLMA_50192 Mature, no gene assigned.
- KLMA_50195_misf -> KLMA_50195_misf_G1 in the endoplasmic reticulum. KLMA_50195_ERAD2B, no gene assigned.
- KLMA_50195_misf_G1 -> KLMA_50195_misf_G2 in the endoplasmic reticulum. KLMA_50195_ER no real function3, no gene assigned.
- KLMA_50195_misf_G2 -> KLMA_50195_misf_G3 in the endoplasmic reticulum. KLMA_50195_ER no real function4, no gene assigned.
- KLMA_50195_misf_G3 -> KLMA_50195_misf_G4 in the endoplasmic reticulum. KLMA 50195 GPImisfoldII, no gene assigned.
- KLMA_50195_misf_G4 -> KLMA_50195_misf_G5 in the endoplasmic reticulum. KLMA_50195_Survaliancecplx formation of misfoled protein_Yos9p_Hrd3p_Hrd1p_Usa1p_Der1p, no gene assigned.
- KLMA 50195 misf G6 -> KLMA 50195 misfolding in the cytoplasm. KLMA 50195 ERAD sec Dsk2p Rad23p Uba1p complex, no gene assigned.
- KLMA 50195 misfolding -> KLMA 50195 subunit in the cytoplasm. KLMA_50195_degradation_misfolding_c, no gene assigned.
- 309 ATP + 309 H2O + KLMA 50195 subunit -> 309 H+ + 309 ADP + 309 phosphate + 13 L-glycine + 18 L-serine + 11 L-glutamate + 9 L-glutamine + 9 L-aspartate + 12 L-alanine + 14 L-asparagine + 14 L-arginine + 19 L-threonine + L-cysteine + 3 L-tryptophan + 6 L-methionine + 16 L-leucine + 14 L-valine + 17 L-isoleucine + 24 L-lysine + 11 L-proline + 7 L-histidine + 14 L-phenylalanine + 7 L-tyrosine in the cytoplasm. r_KLMA_50195_subunit_degradation, no gene assigned.
- KLMA_50195_misf -> KLMA_50195_misf2 in the endoplasmic reticulum. KLMA_50195_cycle_accumulation, no gene assigned.
- KLMA_50195[Golgi] -> KLMA 50195 mature[Golgi] in the Golgi. KLMA_50195 Mature, no gene assigned.
- KLMA_50197_misf -> KLMA_50197_misf_G1 in the endoplasmic reticulum. KLMA_50197_ERAD2B, no gene assigned.
- KLMA_50197_misf_G1 -> KLMA_50197_misf_G2 in the endoplasmic reticulum. KLMA_50197_ER no real function3, no gene assigned.
- KLMA_50197_misf_G2 -> KLMA_50197_misf_G3 in the endoplasmic reticulum. KLMA_50197_ER no real function4, no gene assigned.
- KLMA_50197_misf_G3 -> KLMA_50197_misf_G4 in the endoplasmic reticulum. KLMA 50197 GPImisfoldII, no gene assigned.
- KLMA_50197_misf_G4 -> KLMA_50197_misf_G5 in the endoplasmic reticulum. KLMA_50197_Survaliancecplx formation of misfoled protein_Yos9p_Hrd3p_Hrd1p_Usa1p_Der1p, no gene assigned.
- KLMA 50197 misf G6 -> KLMA 50197 misfolding in the cytoplasm. KLMA 50197 ERAD sec Dsk2p Rad23p Uba1p complex, no gene assigned.
- KLMA 50197 misfolding -> KLMA 50197 subunit in the cytoplasm. KLMA_50197_degradation_misfolding_c, no gene assigned.
- 2459 ATP + 2459 H2O + KLMA 50197 subunit -> 2459 H+ + 2459 ADP + 2459 phosphate + 125 L-glycine + 123 L-serine + 93 L-glutamate + 83 L-glutamine + 94 L-aspartate + 135 L-alanine + 79 L-asparagine + 109 L-arginine + 94 L-threonine + 29 L-cysteine + 35 L-tryptophan + 63 L-methionine + 174 L-leucine + 93 L-valine + 131 L-isoleucine + 84 L-lysine + 87 L-proline + 37 L-histidine + 120 L-phenylalanine + 105 L-tyrosine in the cytoplasm. r_KLMA_50197_subunit_degradation, no gene assigned.
- KLMA_50197_misf -> KLMA_50197_misf2 in the endoplasmic reticulum. KLMA_50197_cycle_accumulation, no gene assigned.
- KLMA_50197[Golgi] -> KLMA 50197 mature[Golgi] in the Golgi. KLMA_50197 Mature, no gene assigned.
- KLMA 50231 peptide -> KLMA 50231 folding in the mitochondrion. KLMA_50231 folding into m, no gene assigned.
- KLMA 50231 folding -> KLMA 50231 misfolding in the mitochondrion. KLMA_50231 Misfolding, no gene assigned.
- KLMA 50231 misfolding -> KLMA 50231 subunit in the mitochondrion. KLMA_50231 Misfolding, no gene assigned.
- KLMA_50232_misf -> KLMA_50232_misf_G1 in the endoplasmic reticulum. KLMA_50232_ERAD2B, no gene assigned.
- KLMA_50232_misf_G1 -> KLMA_50232_misf_G2 in the endoplasmic reticulum. KLMA_50232_ER no real function3, no gene assigned.
- KLMA_50232_misf_G2 -> KLMA_50232_misf_G3 in the endoplasmic reticulum. KLMA_50232_ER no real function4, no gene assigned.
- KLMA_50232_misf_G3 -> KLMA_50232_misf_G4 in the endoplasmic reticulum. KLMA 50232 GPImisfoldII, no gene assigned.
- KLMA_50232_misf_G4 -> KLMA_50232_misf_G5 in the endoplasmic reticulum. KLMA_50232_Survaliancecplx formation of misfoled protein_Yos9p_Hrd3p_Hrd1p_Usa1p_Der1p, no gene assigned.
- KLMA 50232 misf G6 -> KLMA 50232 misfolding in the cytoplasm. KLMA 50232 ERAD sec Dsk2p Rad23p Uba1p complex, no gene assigned.
- KLMA 50232 misfolding -> KLMA 50232 subunit in the cytoplasm. KLMA_50232_degradation_misfolding_c, no gene assigned.
- 757 ATP + 757 H2O + KLMA 50232 subunit -> 757 H+ + 757 ADP + 757 phosphate + 46 L-glycine + 58 L-serine + 23 L-glutamate + 14 L-glutamine + 20 L-aspartate + 43 L-alanine + 20 L-asparagine + 23 L-arginine + 24 L-threonine + 14 L-cysteine + 11 L-tryptophan + 12 L-methionine + 63 L-leucine + 46 L-valine + 50 L-isoleucine + 27 L-lysine + 20 L-proline + 8 L-histidine + 38 L-phenylalanine + 24 L-tyrosine in the cytoplasm. r_KLMA_50232_subunit_degradation, no gene assigned.
- KLMA_50232_misf -> KLMA_50232_misf2 in the endoplasmic reticulum. KLMA_50232_cycle_accumulation, no gene assigned.
- KLMA_50232[Golgi] -> KLMA 50232 mature[Golgi] in the Golgi. KLMA_50232 Mature, no gene assigned.
- KLMA_50233_misf -> KLMA_50233_misf_G1 in the endoplasmic reticulum. KLMA_50233_ERAD2B, no gene assigned.
- KLMA_50233_misf_G1 -> KLMA_50233_misf_G2 in the endoplasmic reticulum. KLMA_50233_ER no real function3, no gene assigned.
- KLMA_50233_misf_G2 -> KLMA_50233_misf_G3 in the endoplasmic reticulum. KLMA_50233_ER no real function4, no gene assigned.
- KLMA_50233_misf_G3 -> KLMA_50233_misf_G4 in the endoplasmic reticulum. KLMA 50233 GPImisfoldII, no gene assigned.
- KLMA_50233_misf_G4 -> KLMA_50233_misf_G5 in the endoplasmic reticulum. KLMA_50233_Survaliancecplx formation of misfoled protein_Yos9p_Hrd3p_Hrd1p_Usa1p_Der1p, no gene assigned.
- KLMA 50233 misf G6 -> KLMA 50233 misfolding in the cytoplasm. KLMA 50233 ERAD sec Dsk2p Rad23p Uba1p complex, no gene assigned.
- KLMA 50233 misfolding -> KLMA 50233 subunit in the cytoplasm. KLMA_50233_degradation_misfolding_c, no gene assigned.
- 873 ATP + 873 H2O + KLMA 50233 subunit -> 873 H+ + 873 ADP + 873 phosphate + 46 L-glycine + 57 L-serine + 42 L-glutamate + 16 L-glutamine + 22 L-aspartate + 49 L-alanine + 23 L-asparagine + 33 L-arginine + 47 L-threonine + 3 L-cysteine + 11 L-tryptophan + 22 L-methionine + 71 L-leucine + 51 L-valine + 53 L-isoleucine + 29 L-lysine + 33 L-proline + 12 L-histidine + 26 L-phenylalanine + 27 L-tyrosine in the cytoplasm. r_KLMA_50233_subunit_degradation, no gene assigned.
- KLMA_50233_misf -> KLMA_50233_misf2 in the endoplasmic reticulum. KLMA_50233_cycle_accumulation, no gene assigned.
- KLMA_50233[Golgi] -> KLMA 50233 mature[Golgi] in the Golgi. KLMA_50233 Mature, no gene assigned.
- KLMA_50235_M9_misf -> KLMA_50235_M9_misf_G1 in the endoplasmic reticulum. KLMA 50235 M9 ERAD2B, no gene assigned.
- KLMA_50235_M9_misf_G3 -> KLMA_50235_M9_misf_G4 in the endoplasmic reticulum. KLMA 50235 M9 GPImisfoldII, no gene assigned.
- KLMA_50235_M9_misf_G4 -> KLMA_50235_M9_misf_G5 in the endoplasmic reticulum. KLMA_50235_M9_Survaliancecplx formation of misfoled protein_Yos9p_Hrd3p_Hrd1p_Usa1p_Der1p, no gene assigned.
- KLMA 50235 misfolding -> KLMA 50235 subunit in the cytoplasm. KLMA_50235_degradation_misfolding_c, no gene assigned.
- 854 ATP + 854 H2O + KLMA 50235 subunit -> 854 H+ + 854 ADP + 854 phosphate + 35 L-glycine + 38 L-serine + 42 L-glutamate + 19 L-glutamine + 32 L-aspartate + 44 L-alanine + 35 L-asparagine + 28 L-arginine + 39 L-threonine + 9 L-cysteine + 13 L-tryptophan + 8 L-methionine + 66 L-leucine + 41 L-valine + 47 L-isoleucine + 48 L-lysine + 29 L-proline + 16 L-histidine + 38 L-phenylalanine + 31 L-tyrosine in the cytoplasm. r_KLMA_50235_subunit_degradation, no gene assigned.
- KLMA_50235_M9_misf -> KLMA_50235_M9_misf2 in the endoplasmic reticulum. KLMA 50235 M9 cycle accumulation, no gene assigned.
- 4 GDP-alpha-D-mannose[Golgi] + KLMA 50235 M8[Golgi] -> 4 GDP[Golgi] + KLMA 50235 M8 GNG G1[Golgi] in the Golgi. KLMA 50235 M8 GLNG Golgi N linked glycosylation I sec Och1p complex, no gene assigned.
- 4 GDP-alpha-D-mannose[Golgi] + KLMA 50235 M8 GNG G1[Golgi] -> 4 GDP[Golgi] + KLMA 50235 M8 GNG G2[Golgi] in the Golgi. KLMA 50235 M8 GLNG Golgi N linked glycosylation II sec MPOLI complex, no gene assigned.
- 31.2 GDP-alpha-D-mannose[Golgi] + KLMA 50235 M8 GNG G2[Golgi] -> 31.2 GDP[Golgi] + KLMA 50235 M8 GNG G3[Golgi] in the Golgi. KLMA 50235 M8 GLNG Golgi N linked glycosylation III sec MPoLII complex, no gene assigned.
- 4 GDP-alpha-D-mannose[Golgi] + KLMA 50235 M8 GNG G3[Golgi] -> 4 GDP[Golgi] + KLMA 50235 M8 GNG G4[Golgi] in the Golgi. KLMA 50235 M8 GLNG Golgi N linked glycosylation II sec Mnn1p Mnn2p Mnn5p complex, no gene assigned.
- KLMA 50235 M8 GNG G4[Golgi] -> KLMA 50235 M8 GNG G4 mature[Golgi] in the Golgi. KLMA_50235_M8_GNG_G4 Mature, no gene assigned.
- KLMA_50250_OG_M1_M9_misf -> KLMA_50250_OG_M1_M9_misf_G1 in the endoplasmic reticulum. KLMA 50250 OG M1 M9 ERAD2B, no gene assigned.
- KLMA_50250_OG_M1_M9_misf_G3 -> KLMA_50250_OG_M1_M9_misf_G4 in the endoplasmic reticulum. KLMA 50250 OG M1 M9 GPImisfoldII, no gene assigned.
- KLMA_50250_OG_M1_M9_misf_G4 -> KLMA_50250_OG_M1_M9_misf_G5 in the endoplasmic reticulum. KLMA 50250 OG M1 M9 sec Cue1p Ubc6p Ubc7p Hrd1p Hrd3p Der1p complex, no gene assigned.
- KLMA_50250_OG_M1_M9_misf_G4 -> KLMA_50250_OG_M1_M9_misf_G5 in the endoplasmic reticulum. KLMA 50250 OG M1 M9 ERADM2 sec Cue1p Ubc6p Ubc7p Doa10p complex, no gene assigned.
- KLMA 50250 misfolding -> KLMA 50250 subunit in the cytoplasm. KLMA_50250_degradation_misfolding_c, no gene assigned.
- 1170 ATP + 1170 H2O + KLMA 50250 subunit -> 1170 H+ + 1170 ADP + 1170 phosphate + 45 L-glycine + 64 L-serine + 45 L-glutamate + 28 L-glutamine + 43 L-aspartate + 48 L-alanine + 48 L-asparagine + 28 L-arginine + 49 L-threonine + 4 L-cysteine + 14 L-tryptophan + 21 L-methionine + 103 L-leucine + 65 L-valine + 81 L-isoleucine + 45 L-lysine + 33 L-proline + 23 L-histidine + 70 L-phenylalanine + 44 L-tyrosine in the cytoplasm. r_KLMA_50250_subunit_degradation, no gene assigned.
- KLMA_50250_OG_M1_M9_misf -> KLMA_50250_OG_M1_M9_misf2 in the endoplasmic reticulum. KLMA 50250 OG M1 M9 cycle accumulation, no gene assigned.
- 6 GDP-alpha-D-mannose[Golgi] + KLMA 50250 OG M1 M8[Golgi] -> 6 GDP[Golgi] + KLMA 50250 OG M1 M8 GNG G1[Golgi] in the Golgi. KLMA 50250 OG M1 M8 GLNG Golgi N linked glycosylation I sec Och1p complex, no gene assigned.
- 6 GDP-alpha-D-mannose[Golgi] + KLMA 50250 OG M1 M8 GNG G1[Golgi] -> 6 GDP[Golgi] + KLMA 50250 OG M1 M8 GNG G2[Golgi] in the Golgi. KLMA 50250 OG M1 M8 GLNG Golgi N linked glycosylation II sec MPOLI complex, no gene assigned.
- 46.8 GDP-alpha-D-mannose[Golgi] + KLMA 50250 OG M1 M8 GNG G2[Golgi] -> 46.8 GDP[Golgi] + KLMA 50250 OG M1 M8 GNG G3[Golgi] in the Golgi. KLMA 50250 OG M1 M8 GLNG Golgi N linked glycosylation III sec MPoLII complex, no gene assigned.
- 6 GDP-alpha-D-mannose[Golgi] + KLMA 50250 OG M1 M8 GNG G3[Golgi] -> 6 GDP[Golgi] + KLMA 50250 OG M1 M8 GNG G4[Golgi] in the Golgi. KLMA 50250 OG M1 M8 GLNG Golgi N linked glycosylation II sec Mnn1p Mnn2p Mnn5p complex, no gene assigned.
- 3 GDP-alpha-D-mannose[Golgi] + KLMA 50250 OG M1 M8 GNG G4[Golgi] -> 3 GDP[Golgi] + KLMA 50250 OG M1 M8 GNG G4 GOG G1[Golgi] in the Golgi. KLMA 50250 OG M1 M8 GNG G4 GLOG Golgi O linked manosylation I sec Kre2p ktr1p ktr3p complex, no gene assigned.
- 2 GDP-alpha-D-mannose[Golgi] + KLMA 50250 OG M1 M8 GNG G4 GOG G1[Golgi] -> 2 GDP[Golgi] + KLMA 50250 OG M1 M8 GNG G4 GOG G2[Golgi] in the Golgi. KLMA 50250 OG M1 M8 GNG G4 GLOG Golgi O linked manosylation II sec Mnn1p complex, no gene assigned.
- KLMA 50250 OG M1 M8 GNG G4 GOG G2[Golgi] -> KLMA 50250 OG M1 M8 GNG G4 GOG G2 mature[Golgi] in the Golgi. KLMA_50250_OG_M1_M8_GNG_G4_GOG_G2 Mature, no gene assigned.
- KLMA 50260 peptide -> KLMA 50260 folding in the mitochondrion. KLMA_50260 folding into m, no gene assigned.
- KLMA 50260 folding -> KLMA 50260 misfolding in the mitochondrion. KLMA_50260 Misfolding, no gene assigned.
- KLMA 50260 misfolding -> KLMA 50260 subunit in the mitochondrion. KLMA_50260 Misfolding, no gene assigned.
- KLMA_50267_M9_misf -> KLMA_50267_M9_misf_G1 in the endoplasmic reticulum. KLMA 50267 M9 ERAD2B, no gene assigned.
- KLMA_50267_M9_misf_G3 -> KLMA_50267_M9_misf_G4 in the endoplasmic reticulum. KLMA 50267 M9 GPImisfoldII, no gene assigned.
- KLMA_50267_M9_misf_G4 -> KLMA_50267_M9_misf_G5 in the endoplasmic reticulum. KLMA_50267_M9_Survaliancecplx formation of misfoled protein_Yos9p_Hrd3p_Hrd1p_Usa1p_Der1p, no gene assigned.
- KLMA 50267 misfolding -> KLMA 50267 subunit in the cytoplasm. KLMA_50267_degradation_misfolding_c, no gene assigned.
- 466 ATP + 466 H2O + KLMA 50267 subunit -> 466 H+ + 466 ADP + 466 phosphate + 18 L-glycine + 32 L-serine + 10 L-glutamate + 11 L-glutamine + 9 L-aspartate + 15 L-alanine + 12 L-asparagine + 15 L-arginine + 20 L-threonine + 6 L-cysteine + 6 L-tryptophan + 12 L-methionine + 43 L-leucine + 25 L-valine + 41 L-isoleucine + 19 L-lysine + 17 L-proline + 9 L-histidine + 24 L-phenylalanine + 16 L-tyrosine in the cytoplasm. r_KLMA_50267_subunit_degradation, no gene assigned.
- KLMA_50267_M9_misf -> KLMA_50267_M9_misf2 in the endoplasmic reticulum. KLMA 50267 M9 cycle accumulation, no gene assigned.
- GDP-alpha-D-mannose[Golgi] + KLMA 50267 M8[Golgi] -> GDP[Golgi] + KLMA 50267 M8 GNG G1[Golgi] in the Golgi. KLMA 50267 M8 GLNG Golgi N linked glycosylation I sec Och1p complex, no gene assigned.
- GDP-alpha-D-mannose[Golgi] + KLMA 50267 M8 GNG G1[Golgi] -> GDP[Golgi] + KLMA 50267 M8 GNG G2[Golgi] in the Golgi. KLMA 50267 M8 GLNG Golgi N linked glycosylation II sec MPOLI complex, no gene assigned.
- 7.8 GDP-alpha-D-mannose[Golgi] + KLMA 50267 M8 GNG G2[Golgi] -> 7.8 GDP[Golgi] + KLMA 50267 M8 GNG G3[Golgi] in the Golgi. KLMA 50267 M8 GLNG Golgi N linked glycosylation III sec MPoLII complex, no gene assigned.
- GDP-alpha-D-mannose[Golgi] + KLMA 50267 M8 GNG G3[Golgi] -> GDP[Golgi] + KLMA 50267 M8 GNG G4[Golgi] in the Golgi. KLMA 50267 M8 GLNG Golgi N linked glycosylation II sec Mnn1p Mnn2p Mnn5p complex, no gene assigned.
- KLMA 50267 M8 GNG G4[Golgi] -> KLMA 50267 M8 GNG G4 mature[Golgi] in the Golgi. KLMA_50267_M8_GNG_G4 Mature, no gene assigned.
- KLMA_50271_misf -> KLMA_50271_misf_G1 in the endoplasmic reticulum. KLMA_50271_ERAD2B, no gene assigned.
- KLMA_50271_misf_G1 -> KLMA_50271_misf_G2 in the endoplasmic reticulum. KLMA_50271_ER no real function3, no gene assigned.
- KLMA_50271_misf_G2 -> KLMA_50271_misf_G3 in the endoplasmic reticulum. KLMA_50271_ER no real function4, no gene assigned.
- KLMA_50271_misf_G3 -> KLMA_50271_misf_G4 in the endoplasmic reticulum. KLMA 50271 GPImisfoldII, no gene assigned.
- KLMA_50271_misf_G4 -> KLMA_50271_misf_G5 in the endoplasmic reticulum. KLMA_50271_Survaliancecplx formation of misfoled protein_Yos9p_Hrd3p_Hrd1p_Usa1p_Der1p, no gene assigned.
- KLMA 50271 misf G6 -> KLMA 50271 misfolding in the cytoplasm. KLMA 50271 ERAD sec Dsk2p Rad23p Uba1p complex, no gene assigned.
- KLMA 50271 misfolding -> KLMA 50271 subunit in the cytoplasm. KLMA_50271_degradation_misfolding_c, no gene assigned.
- 447 ATP + 447 H2O + KLMA 50271 subunit -> 447 H+ + 447 ADP + 447 phosphate + 19 L-glycine + 21 L-serine + 15 L-glutamate + 13 L-glutamine + 5 L-aspartate + 32 L-alanine + 9 L-asparagine + 9 L-arginine + 18 L-threonine + 4 L-cysteine + 7 L-tryptophan + 8 L-methionine + 46 L-leucine + 22 L-valine + 22 L-isoleucine + 25 L-lysine + 12 L-proline + 10 L-histidine + 23 L-phenylalanine + 25 L-tyrosine in the cytoplasm. r_KLMA_50271_subunit_degradation, no gene assigned.
- KLMA_50271_misf -> KLMA_50271_misf2 in the endoplasmic reticulum. KLMA_50271_cycle_accumulation, no gene assigned.
- KLMA_50271[Golgi] -> KLMA 50271 mature[Golgi] in the Golgi. KLMA_50271 Mature, no gene assigned.
- KLMA 50274 peptide -> KLMA 50274 folding in the mitochondrion. KLMA_50274 folding into m, no gene assigned.
- KLMA 50274 folding -> KLMA 50274 misfolding in the mitochondrion. KLMA_50274 Misfolding, no gene assigned.
- KLMA 50274 misfolding -> KLMA 50274 subunit in the mitochondrion. KLMA_50274 Misfolding, no gene assigned.
- KLMA_50278_misf -> KLMA_50278_misf_G1 in the endoplasmic reticulum. KLMA_50278_ERAD2B, no gene assigned.
- KLMA_50278_misf_G1 -> KLMA_50278_misf_G2 in the endoplasmic reticulum. KLMA_50278_ER no real function3, no gene assigned.
- KLMA_50278_misf_G2 -> KLMA_50278_misf_G3 in the endoplasmic reticulum. KLMA_50278_ER no real function4, no gene assigned.
- KLMA_50278_misf_G3 -> KLMA_50278_misf_G4 in the endoplasmic reticulum. KLMA 50278 GPImisfoldII, no gene assigned.
- KLMA_50278_misf_G4 -> KLMA_50278_misf_G5 in the endoplasmic reticulum. KLMA_50278_Survaliancecplx formation of misfoled protein_Yos9p_Hrd3p_Hrd1p_Usa1p_Der1p, no gene assigned.